One subsystem of Bacteroides sp. 3_1_23 (cgj-tang/MAMBO_MCMC_run), a genome-scale metabolic model of Bacteroides sp.: 59 reactions and 34 genes.
The model file names no subsystems; reactions are grouped by the subsystem or pathway that their identifiers have in BiGG, VMH, KEGG or MetaCyc, so a group may be only a fragment of its pathway.

reaction | equation | compartment | EC | gene rule | PMID
adenylate kinase | AMP + ATP <=> 2 ADP | cytosol | 2.7.4.3 | 457390.3.peg.3647 | -
adentylate kinase (GTP) | AMP + GTP <=> ADP + GDP | cytosol | 2.7.4.3 | 457390.3.peg.3647 | -
adenylate cyclase | ATP => 3',5'-cyclic AMP(1-) + Diphosphate | cytosol | 4.6.1.1 | 0000000.0.peg.918 | -
ADPribose diphosphatase | ADPribose + H2O => AMP + 2 H+ + alpha-D-Ribose 5-phosphate | cytosol | 3.6.1.13 | 0000000.0.peg.4943 | -
AMP nucleosidase | AMP + H2O => Adenine + alpha-D-Ribose 5-phosphate | cytosol | 3.2.2.4 | 0000000.0.peg.193 | -
adenine phosphoribosyltransferase | Adenine + 5-Phospho-alpha-D-ribose 1-diphosphate => AMP + Diphosphate | cytosol | 2.4.2.7 | 0000000.0.peg.2145 | -
purine-nucleoside phosphorylase (Adenosine) | Adenosine + phosphate <=> Adenine + alpha-D-Ribose 1-phosphate | cytosol | 3.4.2.1 | 0000000.0.peg.3123 or 0000000.0.peg.3798 | -
purine-nucleoside phosphorylase (Deoxyadenosine) | 2-deoxyadenosine + phosphate <=> 2-Deoxy-D-ribose 1-phosphate + Adenine | cytosol | 3.4.2.1 | 0000000.0.peg.3123 or 0000000.0.peg.3798 | -
deoxyuridine phosphorylase | Deoxyuridine + phosphate <=> 2-Deoxy-D-ribose 1-phosphate + uracil | cytosol | 2.4.2.1, 2.4.2.2, 2.4.2.3 | 0000000.0.peg.3123 or 0000000.0.peg.3798 | -
purine-nucleoside phosphorylase (Deoxyguanosine) | Deoxyguanosine + phosphate <=> 2-Deoxy-D-ribose 1-phosphate + Guanine | cytosol | 3.4.2.1 | 0000000.0.peg.3123 or 0000000.0.peg.3798 | -
purine-nucleoside phosphorylase (Deoxyinosine) | Deoxyinosine + phosphate <=> 2-Deoxy-D-ribose 1-phosphate + Hypoxanthine | cytosol | 3.4.2.1 | 0000000.0.peg.3123 or 0000000.0.peg.3798 | -
hypoxanthine phosphoribosyltransferase (Hypoxanthine) | Hypoxanthine + 5-Phospho-alpha-D-ribose 1-diphosphate => IMP + Diphosphate | cytosol | 2.4.2.8 | 0000000.0.peg.3646 and 0000000.0.peg.4601 | -
5'-nucleotidase (IMP) | H2O + IMP => Inosine + phosphate | cytosol | 3.1.3.5 | 0000000.0.peg.2257 or (0000000.0.peg.3073 and 0000000.0.peg.3074) | -
purine-nucleoside phosphorylase (Inosine) | Inosine + phosphate <=> Hypoxanthine + alpha-D-Ribose 1-phosphate | cytosol | 3.4.2.1 | 0000000.0.peg.3123 or 0000000.0.peg.3798 | -
purine-nucleoside phosphorylase (Guanosine) | Guanosine + phosphate <=> Guanine + alpha-D-Ribose 1-phosphate | cytosol | 3.4.2.1 | 0000000.0.peg.3123 or 0000000.0.peg.3798 | -
guanine phosphoribosyltransferase | Guanine + 5-Phospho-alpha-D-ribose 1-diphosphate => GMP + Diphosphate | cytosol | 2.4.2.8 | 0000000.0.peg.3646 and 0000000.0.peg.4601 | -
guanylate kinase (GMP:ATP) | ATP + GMP <=> ADP + GDP | cytosol | 2.7.4.8 | 0000000.0.peg.3582 | -
5'-nucleotidase (GMP) | GMP + H2O => Guanosine + phosphate | cytosol | 3.1.3.5 | 0000000.0.peg.2257 or (0000000.0.peg.3073 and 0000000.0.peg.3074) | -
purine-nucleoside phosphorylase (Xanthosine) | phosphate + xanthosine <=> alpha-D-Ribose 1-phosphate + Xanthine | cytosol | 3.4.2.1 | 0000000.0.peg.3123 or 0000000.0.peg.3798 | -
xanthine phosphoribosyltransferase | 5-Phospho-alpha-D-ribose 1-diphosphate + Xanthine => Diphosphate + Xanthosine 5'-phosphate | cytosol | 2.4.2.22, 2.4.2.8 | (0000000.0.peg.3646 and 0000000.0.peg.4601) or 0000000.0.peg.4679 | -
5'-nucleotidase (XMP) | H2O + Xanthosine 5'-phosphate => phosphate + xanthosine | cytosol | 3.1.3.5 | 0000000.0.peg.2257 or (0000000.0.peg.3073 and 0000000.0.peg.3074) | -
uracil phosphoribosyltransferase | 5-Phospho-alpha-D-ribose 1-diphosphate + uracil => Diphosphate + UMP | cytosol | 2.4.2.9 | 0000000.0.peg.1342 | -
5'-nucleotidase (UMP) | H2O + UMP => phosphate + Uridine | cytosol | 3.1.3.5 | 0000000.0.peg.2257 or (0000000.0.peg.3073 and 0000000.0.peg.3074) | -
uridine kinase (ATP:Uridine) | ATP + Uridine => ADP + H+ + UMP | cytosol | 2.7.1.48 | 0000000.0.peg.1017 or 0000000.0.peg.3042 | -
UMP kinase | ATP + UMP <=> ADP + UDP | cytosol | 2.7.4.14, 2.7.4.22, 2.7.4.4 | 457390.3.peg.3284 | -
uridine kinase (GTP:Uridine) | GTP + Uridine => GDP + H+ + UMP | cytosol | 2.7.1.48 | 0000000.0.peg.1017 or 0000000.0.peg.3042 | -
cytidylate kinase (CMP) | ATP + CMP <=> ADP + CDP | cytosol | 2.7.4.14, 2.7.4.25 | 0000000.0.peg.3429 or 0000000.0.peg.3474 | -
nucleoside-diphosphate kinase (ATP:CDP) | ATP + CDP <=> ADP + CTP | cytosol | 3.6.1.6 | 0000000.0.peg.4035 | -
ribonucleoside-triphosphate reductase (CTP) | CTP + Reduced thioredoxin => dCTP + H2O + Oxidized thioredoxin | cytosol | 1.17.4.2 | 0000000.0.peg.1273 or 0000000.0.peg.3566 or 0000000.0.peg.379 | -
nucleoside-diphosphate kinase (ATP:dCDP) | ATP + dCDP <=> ADP + dCTP | cytosol | 2.7.4.6 | 0000000.0.peg.4035 | -
cytidylate kinase (dCMP) | ATP + dCMP <=> ADP + dCDP | cytosol | 2.7.4.14 | 0000000.0.peg.3429 or 0000000.0.peg.3474 | -
deoxyguanylate kinase (dGMP:ATP) | ATP + dGMP <=> ADP + dGDP | cytosol | 1.14.99.25 | 0000000.0.peg.3582 | -
Nucleoside-diphosphate kinase (ATP:dGDP) | ATP + dGDP <=> ADP + dGTP | cytosol | 2.7.4.6 | 0000000.0.peg.4035 | -
Nucleoside triphosphate tripolyhydrolase | dGTP + H2O => Deoxyguanosine + triphosphate(5-) | cytosol | 3.1.5.1 | 0000000.0.peg.2608 or 0000000.0.peg.4370 | -
nucleoside-diphosphate kinase (ATP:GDP) | ATP + GDP <=> ADP + GTP | cytosol | 3.4.13.3 | 0000000.0.peg.4035 | -
nucleoside-diphosphate kinase (ATP:UDP) | ATP + UDP <=> ADP + UTP | cytosol | 3.6.1.6 | 457390.3.peg.4035 | -
ribonucleoside-triphosphate reductase (UTP) | Reduced thioredoxin + UTP => dUTP + H2O + Oxidized thioredoxin | cytosol | 1.17.4.2 | 0000000.0.peg.1273 or 0000000.0.peg.3566 or 0000000.0.peg.379 | -
dUTP diphosphatase | dUTP + H2O => dUMP + H+ + Diphosphate | cytosol | 3.6.1.-, 3.6.1.23, 3.6.1.9 | 0000000.0.peg.2609 or 0000000.0.peg.349 | -
5'-nucleotidase (dUMP) | dUMP + H2O => Deoxyuridine + phosphate | cytosol | 3.1.3.5 | 0000000.0.peg.2257 or (0000000.0.peg.3073 and 0000000.0.peg.3074) or 0000000.0.peg.4146 | -
deoxyuridine kinase (ATP:Deoxyuridine) | ATP + Deoxyuridine => ADP + dUMP + H+ | cytosol | 2.7.1.21 | 0000000.0.peg.3244 | -
thymidylate synthase | dUMP + 5,10-Methylenetetrahydrofolate => 7,8-Dihydrofolate + dTMP | cytosol | 2.1.1.45 | 0000000.0.peg.3487 | -
dTMP kinase | ATP + dTMP => ADP + dTDP | cytosol | 1.4.3.3 | - | -
nucleoside-diphosphate kinase (ATP:dTDP) | ATP + dTDP <=> ADP + dTTP | cytosol | 3.6.1.6 | 0000000.0.peg.4035 | -
5'-nucleotidase (dTMP) | dTMP + H2O => phosphate + Thymidine | cytosol | 3.1.3.5 | 0000000.0.peg.2257 or (0000000.0.peg.3073 and 0000000.0.peg.3074) | -
thymidine kinase (ATP:thymidine) | ATP + Thymidine => ADP + dTMP + H+ | cytosol | 2.7.1.145, 2.7.1.21 | 0000000.0.peg.3244 | -
Nucleoside-diphosphate kinase (ATP:dUDP) | ATP + dUDP <=> ADP + dUTP | cytosol | 2.7.4.6 | 0000000.0.peg.4035 | -
Nucleoside-diphosphate kinase (ATP:dADP) | ATP + dADP <=> ADP + dATP | cytosol | 2.7.4.6 | 0000000.0.peg.4035 | -
nicotinate-nucleotide adenylyltransferase | ATP + H+ + Nicotinate D-ribonucleotide => Deamino-NAD+ + Diphosphate | cytosol | 2.7.7.18 | 0000000.0.peg.3583 | -
5'-nucleotidase (dCMP) | dCMP + H2O => Deoxycytidine + phosphate | cytosol | 3.1.3.5 | 0000000.0.peg.2257 or (0000000.0.peg.3073 and 0000000.0.peg.3074) | -
deoxycytidine deaminase | Deoxycytidine + H2O + H+ => Deoxyuridine + Ammonium | cytosol | 3.5.4.14 | 0000000.0.peg.1521 | -
5'-nucleotidase (CMP) | CMP + H2O => Cytidine + phosphate | cytosol | 3.1.3.5 | 0000000.0.peg.2257 or (0000000.0.peg.3073 and 0000000.0.peg.3074) | -
cytidine deaminase | Cytidine + H2O + H+ => Ammonium + Uridine | cytosol | 3.5.4.5 | 0000000.0.peg.1521 | -
ATPcytidine 5-phosphotransferase | ATP + Cytidine => ADP + CMP + H+ | cytosol | 2.7.1.213, 2.7.1.48 | 0000000.0.peg.1017 or 0000000.0.peg.3042 | -
cytidine kinase (GTP) | Cytidine + GTP => CMP + GDP + H+ | cytosol | 2.7.1.48 | 0000000.0.peg.1017 or 0000000.0.peg.3042 | -
5'-nucleotidase (dAMP) | dAMP(2-) + H2O => 2-deoxyadenosine + phosphate | cytosol | 3.1.3.5 | 0000000.0.peg.2257 or (0000000.0.peg.3073 and 0000000.0.peg.3074) | -
5'-nucleotidase (AMP) | AMP + H2O => Adenosine + phosphate | cytosol | 3.1.3.5 | 0000000.0.peg.2257 or (0000000.0.peg.3073 and 0000000.0.peg.3074) | -
5'-nucleotidase (dGMP) | dGMP + H2O => Deoxyguanosine + phosphate | cytosol | 3.1.3.5 | 0000000.0.peg.2257 or (0000000.0.peg.3073 and 0000000.0.peg.3074) | -
ribonucleoside-triphosphate reductase (ATP) | ATP + Reduced thioredoxin => dATP + H2O + Oxidized thioredoxin | cytosol | 1.17.4.2 | 0000000.0.peg.1273 or 0000000.0.peg.3566 or 0000000.0.peg.379 | -
ribonucleoside-triphosphate reductase (GTP) | GTP + Reduced thioredoxin => dGTP + H2O + Oxidized thioredoxin | cytosol | 1.17.4.2 | 0000000.0.peg.1273 or 0000000.0.peg.3566 or 0000000.0.peg.379 | -

Genes: 457390.3.peg.3647, 0000000.0.peg.918, 0000000.0.peg.4943, 0000000.0.peg.2145, 0000000.0.peg.193, 0000000.0.peg.1521, 0000000.0.peg.1017, 0000000.0.peg.3042, 0000000.0.peg.3429, 0000000.0.peg.3474, 0000000.0.peg.3582, 0000000.0.peg.3244, 0000000.0.peg.3123, 0000000.0.peg.3798, 0000000.0.peg.2609, 0000000.0.peg.349, 0000000.0.peg.3646, 0000000.0.peg.4601, 0000000.0.peg.4035, 457390.3.peg.4035, 0000000.0.peg.3583, 0000000.0.peg.2257, 0000000.0.peg.3073, 0000000.0.peg.3074, 0000000.0.peg.4146, 0000000.0.peg.2608, 0000000.0.peg.4370, 0000000.0.peg.1273, 0000000.0.peg.3566, 0000000.0.peg.379, 0000000.0.peg.3487, 457390.3.peg.3284, 0000000.0.peg.1342, 0000000.0.peg.4679

Subsystem: Nucleotide Salvage Pathway